Klebsiella_oxytoca_Metacyc (JunGeng/Microbiota-D3): (5Z)-dodecenoate biosynthesis I
Organism: Klebsiella oxytoca
6 reactions and 10 genes.

reaction | equation | compartment | EC | gene rule | PMID
RXN-9655: (R)3-hydroxydecenoyl-[acp]-[acyl-carrier protein]hydro-lyase (trans-Delta2-decenoyl-[acyl-carrier-protein]-forming);(R)-3-hydroxydecanoyl-[acp] dehydratase;(3R)-3-hydroxydecanoyl-[acyl-carrier protein] dehydratase;3-hydroxydecanoyl-[acp] dehydrase;(3R)-3-hydroxydecanoyl-[acp] dehydratase;3-hydroxydecanoyl-[acyl-carrier-protein] dehydratase | (R)-3-Hydroxydecanoyl-[acyl-carrier protein] => O-(S-2E-decenoylpantetheine-4'-phosphoryl)-L-serine residue + H2O | system | 2.3.1.86, 2.3.1.85, 4.2.1.59 | fabZ [WP_004098761.1] or WP_004849514.1 | -
5.3.3.14-RXN: trans-2-decenoyl-ACP isomerase;(2E)-dec-2-enoyl-[acp] isomerase;trans-2-decenoyl-[acyl-carrier-protein] isomerase;trans-2-decenoyl-[acyl-carrier protein] isomerase | O-(S-2E-decenoylpantetheine-4'-phosphoryl)-L-serine residue <=> Cis-delta-3-decenoyl-ACPs | system | 5.3.3.14 | WP_004849514.1 | -
RXN0-2141: (5Z)-3-oxo-dodec-5-enoyl-[acp] synthase;beta-keto-cis-Delta5-dodecenoyl-[acp] synthase | Cis-delta-3-decenoyl-ACPs + Malonyl-acyl-carrierprotein- + H+ => Acyl carrier protein + CO2 + O-[S-3-oxo-(5Z-dodecenoylpantetheine)-4'-phosphoryl]-L-serine residue | system | 2.3.1.179, 2.3.1.41 | WP_014226566.1 or WP_014230276.1 | 11566998
RXN0-2142: 3-oxo-cis-Delta5-dodecenoyl-[acp] reductase | NADPH + H+ + O-[S-3-oxo-(5Z-dodecenoylpantetheine)-4'-phosphoryl]-L-serine residue => NADP+ + O-[S-(3R)-hydroxy-(5Z)-dodecenoylpantetheine-4'-phosphoryl]-L-serine residue | system | 1.1.1.100 | WP_004131399.1 or WP_014228506.1 or WP_032747432.1 or WP_032751011.1 or WP_047723785.1 | -
RXN0-2144: 3-hydroxy cis Delta5-dodecenoyl-[acp] dehydratase | O-[S-(3R)-hydroxy-(5Z)-dodecenoylpantetheine-4'-phosphoryl]-L-serine residue => O-[S-(2E,5Z-dodecadienoylpantetheine)-4'-phosphoryl]-L-serine residue + H2O | system | 4.2.1.59 | fabZ [WP_004098761.1] | -
RXN0-2145: cis-Delta5-dodecenoyl-[acp]:NAD+ oxidoreductase | NADH + H+ + O-[S-(2E,5Z-dodecadienoylpantetheine)-4'-phosphoryl]-L-serine residue => Cis-Delta5-dodecenoyl-ACPs + NAD+ | system | 1.3.1.9 | WP_004121225.1 | -

Genes: fabZ, WP_004849514.1, WP_004121225.1, WP_014226566.1, WP_014230276.1, WP_004131399.1, WP_014228506.1, WP_032747432.1, WP_032751011.1, WP_047723785.1